Recon205_20150128 (opencobra/cobratoolbox): Glutamate metabolism
Organism: Homo sapiens
15 reactions and 20 genes.

1. L-alanine transaminase (ALATA_L), EC 2.6.1.2
   2-Oxoglutarate + L-alanine ⇌ pyruvate + L-glutamate(1-)  (cytosol)
   Genes: (GPT) or (GPT2)
   Evidence: PMID 11863375

2. glutamine synthetase (GLNS), EC 6.3.1.2
   Ammonium + ATP + L-glutamate(1-) → ADP + H+ + phosphate + L-glutamine  (cytosol)
   Genes: (GLUL) or (LGSN)

3. Glutamate Decarboxylase (GLUDC), EC 4.1.1.15
   H+ + L-glutamate(1-) → CO2 + 4-Aminobutanoate  (cytosol)
   Genes: (GAD1) or (GAD2) or (GAD1)
   Evidence: PMID 1924293, 8088791
   Note: JLR- added h to balance

4. carbamoyl-phosphate synthase (ammonia) (mitochondria (CBPSam), EC 6.3.4.16
   2 ATP + Bicarbonate + Ammonium → 2 H+ + 2 ADP + phosphate + Carbamoyl phosphate  (mitochondrion)
   Genes: (CPS1) or (CPS1)
   Evidence: PMID 10347186, 12853138

5. glutaminase (mitochondrial) (GLUNm), EC 3.5.1.2
   H2O + L-glutamine → L-glutamate(1-) + Ammonium  (mitochondrion)
   Genes: (GLS) or (GLS2) or (GLS2)
   Evidence: PMID 10719215, 12579526

6. 4-aminobutyrate transaminase, reversible (mitochondrial) (ABTArm), EC 2.6.19.4
   2-Oxoglutarate + 4-Aminobutanoate ⇌ L-glutamate(1-) + Succinic semialdehyde  (mitochondrion)
   Genes: (ABAT) or (ABAT)
   Evidence: PMID 10407778, 7721088

7. glutamate dehydrogenase (NAD) (mitochondrial) (GLUDxm), EC 1.4.1.3
   H2O + NAD+ + L-glutamate(1-) ⇌ H+ + 2-Oxoglutarate + NADH + Ammonium  (mitochondrion)
   Genes: (GLUD2) or (GLUD1)
   Evidence: PMID 12324473, 3368458

8. glutamate dehydrogenase (NADP), mitochondrial (GLUDym), EC 1.4.1.4
   H2O + NADP+ + L-glutamate(1-) ⇌ H+ + NADPH + 2-Oxoglutarate + Ammonium  (mitochondrion)
   Genes: (GLUD2) or (GLUD1)
   Evidence: PMID 12324473, 3368458

9. Succinate-semialdehyde:NAD+ oxidoreductase Glutamate metabolism / Tyrosine metabolism / Butanoate metabolism EC:1.2.1.24 EC:1.2.1.16 (r0178)
   H2O + NAD+ + Succinic semialdehyde ⇌ 2 H+ + NADH + Succinate  (mitochondrion)
   Genes: ALDH5A1
   Evidence: PMID 3190233, 656447, 7616245, 7814412

10. Succinate-semialdehyde:NADP+ oxidoreductase Glutamate metabolism / Tyrosine metabolism / Butanoate metabolism EC:1.2.1.16 (r0179)
   H2O + NADP+ + Succinic semialdehyde → 2 H+ + NADPH + Succinate  (mitochondrion)
   Evidence: PMID 4066712, 7814412

11. glutathione oxidoreductase (GTHO), EC 1.8.1.7
   H+ + NADPH + Oxidized glutathione → NADP+ + 2 Reduced glutathione  (cytosol)
   Genes: GSR
   Evidence: PMID 10708558
   Note: NCD, TV This EC (1.6.4.2) is obsolete.  The new EC is 1.8.1.7. http://www.genome.ad.jp/dbget-bin/www_bget?ec:1.6.4.2

12. glutathione oxidoreductase (GTHOm), EC 1.8.1.7
   H+ + NADPH + Oxidized glutathione → NADP+ + 2 Reduced glutathione  (mitochondrion)
   Genes: GSR
   Evidence: PMID 10708558, 15149466
   Note: NCD, TV This EC (1.6.4.2) is obsolete.  The new EC is 1.8.1.7. http://www.genome.ad.jp/dbget-bin/www_bget?ec:1.6.4.2

13. 1-pyrroline-5-carboxylate dehydrogenase, mitochondrial (P5CDm), EC 1.5.1.12
   2 H2O + NAD+ + 1-Pyrroline-5-carboxylate → H+ + NADH + L-glutamate(1-)  (mitochondrion)
   Genes: (ALDH4A1) or (ALDH4A1)
   Evidence: PMID 8621661, 9700195

14. 4-Aminobutyraldehyde:NAD+ oxidoreductase Urea cycle and metabolism of amino groups EC:1.2.1.3 (r0464)
   H2O + NADP+ + 4-Aminobutanal ⇌ 2 H+ + NADPH + 4-Aminobutanoate  (mitochondrion)
   Genes: ALDH3A2 or ALDH2 or ALDH1B1 or ALDH9A1 or ALDH7A1
   Evidence: PMID 10467734, 11790142, 4817964, 8155713, 8645224, 8786138

15. 4-aminobutanal:NAD+ 1-oxidoreductase; 4-aminobutyraldehyde:NAD+ oxidoreductase Urea cycle and metabolism of amino groups / beta-Alanine metabolism EC:1.2.1.3 EC:1.2.1.19 (r0549)
   H2O + NAD+ + 4-Aminobutanal ⇌ 2 H+ + NADH + 4-Aminobutanoate  (mitochondrion)
   Genes: ALDH3A2 or ALDH2 or ALDH1B1 or ALDH9A1 or ALDH7A1
   Evidence: PMID 2925663, 8155713, 8269919, 8786138, 9417993

Genes: ABAT, GPT, GPT2, CPS1, GLUL, LGSN, GAD1, GAD2, GLUD2, GLUD1, GLS, GLS2, GSR, ALDH4A1, ALDH5A1, ALDH3A2, ALDH2, ALDH1B1, ALDH9A1, ALDH7A1